One subsystem of 1262966.0 (lanl/friendlyNets), a genome-scale metabolic model of Candidatus Apopatosoma intestinale: 9 reactions.
The model file names no subsystems; reactions are grouped by the subsystem or pathway that their identifiers have in BiGG, VMH, KEGG or MetaCyc, so a group may be only a fragment of its pathway.

- 4-Hydroxybenzoate + Farnesylfarnesylgeraniol => 3-Octaprenyl-4-hydroxybenzoate + PPi + H+ in the cytosol. all-trans-octaprenyl-diphosphate:4-hydroxybenzoate 3-octaprenyltransferase (EC 2.5.1.-, 2.5.1.39), no gene assigned.
- Chorismate => Isochorismate in the cytosol. Chorismate hydroxymutase (EC 5.4.4.2, 5.4.99.6), no gene assigned.
- Isochorismate + 2-Oxoglutarate + H+ => CO2 + 2-Succinyl-5-enolpyruvyl-6-hydroxy-3-cyclohexene-1-carboxylate in the cytosol. 2-succinyl-5-enolpyruvyl-6-hydroxy-3-cyclohexene-1-carboxylate synthase (EC 2.2.1.9), no gene assigned.
- 2-Succinyl-5-enolpyruvyl-6-hydroxy-3-cyclohexene-1-carboxylate => SHCHC + Pyruvate in the cytosol. 2-succinyl-6-hydroxy-2,4-cyclohexadiene-1-carboxylate synthase (EC 4.2.99.20), no gene assigned.
- SHCHC => H2O + Succinylbenzoate in the cytosol. (1R,6R)-6-hydroxy-2-succinylcyclohexa-2,4-diene-1-carboxylate hydrolyase (2-succinylbenzoate-forming) (EC 4.2.1.113), no gene assigned.
- Succinylbenzoate + ATP + CoA => PPi + AMP + H+ + Succinylbenzoyl-CoA in the cytosol. O-Succinylbenzoate:CoA ligase (AMP-forming) (EC 6.2.1.26), no gene assigned.
- 2-Octaprenyl-6-methoxyphenol + NADPH + O2 => H2O + NADP + H+ + 2-Octaprenyl-6-methoxy-1,4-benzoquinone in the cytosol. rxn03396 (EC 1.14.13.-), no gene assigned.
- 2-Octaprenyl-6-methoxy-1,4-benzoquinone + S-Adenosyl-L-methionine => 2-Octaprenyl-3-methyl-6-methoxy-1,4-benzoquinone + S-Adenosyl-homocysteine + H+ in the cytosol. rxn03397_c0 (EC 2.1.1.201), no gene assigned.
- NADPH + O2 + H+ + 2-Octaprenyl-3-methyl-6-methoxy-1,4-benzoquinone => 2-Octaprenyl-3-methyl-5-hydroxy-6-methoxy-1,4-benzoquinone + H2O + NADP in the cytosol. 2-Octaprenyl-3-methyl-6-methoxy-1,4-benzoquinone ,NADPH2:oxygen oxidoreductase (EC 1.14.13.-), no gene assigned.

Subsystem: Ubiquinone and other terpenoid-quinone biosynthesis